# Two-component system - Rhodococcus sp. PBTS 1
KEGG pathway rhu02020
Organism: Rhodococcus sp. PBTS 1 (Prokaryotes > Bacteria > Actinomycetota > Rhodococcus)
Derived from the reference map by orthology, which does not show that the pathway is active here.
Class: Environmental Information Processing > Signal transduction

Interactions and regulation (reference wiring, genes placed by orthology)
Key: -> activation, -| inhibition, => induced expression, =| repressed expression, --- binding, -+- dissociation, ..> indirect effect, -/- lost interaction, ... state change.
Orthophosphate is linked to senX3 (relation type not given)
senX3 -> regX3_1 (phosphorylation)
regX3_1 => pstS3; senX3
Potassium cation -> kdpD
kdpD -> kdpE (phosphorylation)
kdpE => kdpA; kdpB; kdpC
desK_4/desK_1 -> desR_3/desR_1 (phosphorylation)
mprB_2/mprB_1 -> mprA_1 (phosphorylation)
mprA_1 => htrA_2
Oxygen is linked to prrB (relation type not given)
prrB -> prrA (phosphorylation)
mtrB -> mtrA (phosphorylation)
mtrA => dnaA
glnD -> glnB

Genes
phoD (A3Q40_00354): Alkaline phosphatase D [K01113; EC 3.1.3.1]
pld (A3Q40_00529): Phospholipase D [K01113; EC 3.1.3.1]
senX3 (A3Q40_00244): Signal-transduction histidine kinase senX3 [K07768; EC 2.7.13.3]
regX3_1 (A3Q40_00245): Sensory transduction protein regX3 [K07776]
pstS3 (A3Q40_02786): Phosphate-binding protein PstS 3 [K02040]
htrA_1 (A3Q40_00515): Serine protease Do-like HtrA [K04771; EC 3.4.21.107]
hhoB (A3Q40_02301): Putative serine protease HhoB [K04771; EC 3.4.21.107]
kdpD (A3Q40_03300): Sensor protein KdpD [K07646; EC 2.7.13.3]
kdpE (A3Q40_01337): Transcriptional regulatory protein KdpE [K07667]
kdpA (A3Q40_03303): Potassium-transporting ATPase A chain [K01546]
kdpB (A3Q40_03302): Potassium-transporting ATPase B chain [K01547; EC 7.2.2.6]
kdpC (A3Q40_03301): Potassium-transporting ATPase C chain [K01548]
A3Q40_03793: hypothetical protein [K07793]
A3Q40_01352: hypothetical protein [K07793]
A3Q40_03794: hypothetical protein [K07794]
A3Q40_01351: hypothetical protein [K07794]
A3Q40_03795: hypothetical protein [K07795]
A3Q40_01350: hypothetical protein [K07795]
A3Q40_03531: hypothetical protein [K07795]
ctaA (A3Q40_01651): Heme A synthase [K02259; EC 1.17.99.9]
mprB_2 (A3Q40_02589): Signal transduction histidine-protein kinase/phosphatase MprB [K07653; EC 2.7.13.3]
mprB_1 (A3Q40_00222): Signal transduction histidine-protein kinase/phosphatase MprB [K07653; EC 2.7.13.3]
mprA_1 (A3Q40_02590): Response regulator MprA [K07669]
htrA_2 (A3Q40_02588): Serine protease Do-like HtrA [K08372; EC 3.4.21.-]
mtrB (A3Q40_02022): Sensor histidine kinase MtrB [K07654; EC 2.7.13.3]
mtrA (A3Q40_02023): DNA-binding response regulator MtrA [K07670]
dnaA (A3Q40_03762): Chromosomal replication initiator protein DnaA [K02313]
prrB (A3Q40_02718): Sensor-type histidine kinase PrrB [K07655; EC 2.7.13.3]
prrA (A3Q40_02717): Transcriptional regulatory protein PrrA [K07671]
mprF (A3Q40_01799): Phosphatidylglycerol lysyltransferase [K14205; EC 2.3.2.3]
citE_1 (A3Q40_00068): Citrate lyase subunit beta-like protein [K01644; EC 4.1.3.34]
citE_3 (A3Q40_01380): Citrate lyase subunit beta-like protein [K01644; EC 4.1.3.34]
citE_2 (A3Q40_00678): Citrate lyase subunit beta [K01644; EC 4.1.3.34]
mcl2_2 (A3Q40_03008): (3S)-malyl-CoA thioesterase [K01644; EC 4.1.3.34]
mcl2_1 (A3Q40_00565): (3S)-malyl-CoA thioesterase [K01644; EC 4.1.3.34]
mcl1 (A3Q40_02293): L-malyl-CoA/beta-methylmalyl-CoA lyase [K01644; EC 4.1.3.34]
A3Q40_02282: NAD-dependent malic enzyme [K00027; EC 1.1.1.38]
citS (A3Q40_02885): Citrate-sodium symporter [K11616]
desK_4 (A3Q40_01081): Sensor histidine kinase DesK [K07778; EC 2.7.13.3]
desK_1 (A3Q40_00433): Sensor histidine kinase DesK [K07778; EC 2.7.13.3]
desR_3 (A3Q40_01082): Transcriptional regulatory protein DesR [K07693]
desR_1 (A3Q40_00431): Transcriptional regulatory protein DesR [K07693]
A3Q40_03455: Putative conjugal transfer protein [K02283; EC 7.4.2.8]
A3Q40_03454: hypothetical protein [K12510]
glnD (A3Q40_01345): Bifunctional uridylyltransferase/uridylyl-removing enzyme [K00990; EC 2.7.7.59]
glnB (A3Q40_01344): Nitrogen regulatory protein P-II [K04751]
glnA_1 (A3Q40_01140): putative glutamine synthetase 2 [K01915; EC 6.3.1.2]
glnA_2 (A3Q40_01150): Glutamine synthetase 1 [K01915; EC 6.3.1.2]
fadI (A3Q40_00061): 3-ketoacyl-CoA thiolase [K00626; EC 2.3.1.9]
fadA_2 (A3Q40_03543): Putative acyltransferase [K00626; EC 2.3.1.9]
A3Q40_01670: hypothetical protein [K00626; EC 2.3.1.9]
fadA_1 (A3Q40_02406): 3-ketoacyl-CoA thiolase [K00626; EC 2.3.1.9]
A3Q40_02412: putative acetyl-CoA acyltransferase [K00626; EC 2.3.1.9]
bktB (A3Q40_03010): Beta-ketothiolase BktB [K00626; EC 2.3.1.9]
A3Q40_03894: putative acetyl-CoA acetyltransferase [K00626; EC 2.3.1.9]
A3Q40_00997: putative acetyl-CoA acyltransferase [K00626; EC 2.3.1.9]
dctA (A3Q40_02835): Aerobic C4-dicarboxylate transport protein [K11103]
crp (A3Q40_03474): cAMP receptor protein [K10914]
glsA1 (A3Q40_00532): Glutaminase 1 [K01425; EC 3.5.1.2]
glsA (A3Q40_01531): Thermolabile glutaminase [K01425; EC 3.5.1.2]
cydA (A3Q40_02801): Cytochrome bd-I ubiquinol oxidase subunit 1 [K00425; EC 7.1.1.7]
cydB (A3Q40_02800): Cytochrome bd-I ubiquinol oxidase subunit 2 [K00426; EC 7.1.1.7]
ptpA_2 (A3Q40_01125): putative low molecular weight protein-tyrosine-phosphatase [K25307; EC 3.1.3.48]
wzb (A3Q40_03088): Low molecular weight protein-tyrosine-phosphatase Wzb [K25307; EC 3.1.3.48]
